EMBL GEMs Acaryochloris marina MBIC11017: Histidine metabolism
Organism: Acaryochloris marina MBIC11017
10 reactions and 10 genes.
The model file names no subsystems; reactions are grouped by the subsystem or pathway that their identifiers have in BiGG, VMH, KEGG or MetaCyc, so a group may be only a fragment of its pathway.

1. Phosphoribosylpyrophosphate synthetase (PRPPS), EC 2.7.6.1
   ATP + Alpha-D-Ribose 5-phosphate <-> AMP + H+ + 5-Phospho-alpha-D-ribose 1-diphosphate  (cytosol)
   Genes: WP_012161433.1

2. ATP phosphoribosyltransferase (ATPPRT), EC 2.4.2.17
   ATP + 5-Phospho-alpha-D-ribose 1-diphosphate -> Diphosphate + 1-(5-Phosphoribosyl)-ATP  (cytosol)
   Genes: WP_012164332.1

3. Phosphoribosyl-ATP pyrophosphatase (PRATPP), EC 3.6.1.31
   H2O + 1-(5-Phosphoribosyl)-ATP -> H+ + Diphosphate + 1-(5-Phosphoribosyl)-AMP  (cytosol)
   Genes: WP_012163025.1 or WP_012163480.1

4. Phosphoribosyl-AMP cyclohydrolase (PRAMPC), EC 3.5.4.19
   H2O + 1-(5-Phosphoribosyl)-AMP -> 1-(5-Phosphoribosyl)-5-[(5-phosphoribosylamino)methylideneamino]imidazole-4-carboxamide  (cytosol)
   Genes: WP_012163025.1 or WP_012163480.1

5. 1-(5-phosphoribosyl)-5-[(5-phosphoribosylamino)methylideneamino)imidazole-4-carboxamide isomerase (PRMICI), EC 5.3.1.16
   1-(5-Phosphoribosyl)-5-[(5-phosphoribosylamino)methylideneamino]imidazole-4-carboxamide <-> 5-[(5-phospho-1-deoxyribulos-1-ylamino)methylideneamino]-1-(5-phosphoribosyl)imidazole-4-carboxamide  (cytosol)
   Genes: WP_012162064.1

6. Imidazole-glycerol-3-phosphate synthase (IG3PS), EC 4.1.3.-
   L-Glutamine + 5-[(5-phospho-1-deoxyribulos-1-ylamino)methylideneamino]-1-(5-phosphoribosyl)imidazole-4-carboxamide -> 5-Amino-1-(5-Phospho-D-ribosyl)imidazole-4-carboxamide + D-erythro-1-(Imidazol-4-yl)glycerol 3-phosphate + L-Glutamate + H+  (cytosol)
   Genes: WP_012162555.1 or WP_012165949.1

7. Imidazoleglycerol-phosphate dehydratase (IGPDH), EC 4.2.1.19
   D-erythro-1-(Imidazol-4-yl)glycerol 3-phosphate -> H2O + 3-(Imidazol-4-yl)-2-oxopropyl phosphate  (cytosol)

8. Histidinol-phosphate transaminase (HSTPT), EC 2.6.1.9
   L-Glutamate + 3-(Imidazol-4-yl)-2-oxopropyl phosphate -> 2-Oxoglutarate + L-Histidinol phosphate  (cytosol)
   Genes: WP_012165892.1

9. Histidinol-phosphatase (HISTP), EC 3.1.3.15
   H2O + L-Histidinol phosphate -> L-Histidinol + Phosphate  (cytosol)

10. Histidinol dehydrogenase (HISTD), EC 1.1.1.23
   H2O + L-Histidinol + 2 NAD+ -> 3 H+ + L-Histidine + 2 NADH  (cytosol)
   Genes: WP_012163337.1 or WP_012163972.1